Glyoxylate Metabolism in Pseudomonas putida KT2440
Subsystem of m9-EX_glc_e:7.44Context_Model (extrevaro/e-merlin), a genome-scale metabolic model of Pseudomonas putida KT2440. It holds 4 reactions and 4 genes.
The model file names no subsystems; reactions are grouped by the subsystem or pathway that their identifiers have in BiGG, VMH, KEGG or MetaCyc, so a group may be only a fragment of its pathway.

1. Glyoxalate carboligase, EC 4.1.1.47
   2 Glyoxylate + H+ -> 2-Hydroxy-3-oxopropanoate + CO2  (cytosol)
   Genes: PP_4297

2. Glycerate kinase, EC 2.7.1.31
   ATP C10H12N5O13P3 + (R)-Glycerate -> 3-Phospho-D-glycerate + ADP C10H12N5O10P2 + H+  (cytosol)
   Genes: PP_3178

3. Glycolate dehydrogenase (NAD), EC 1.1.1.26, 1.1.1.29, 1.1.1.79
   Glyoxylate + H+ + NADH -> Glycolate C2H3O3 + NAD+  (cytosol)
   Genes: PP_0762

4. Glycolate dehydrogenase (NADP), EC 1.1.1.79
   Glyoxylate + H+ + NADPH -> Glycolate C2H3O3 + NADP+  (cytosol)
   Genes: PP_4300

Genes: PP_4297, PP_3178, PP_0762, PP_4300